bin_169 (David-Lee86/min-com-choc): thiazole component of thiamine diphosphate biosynthesis II
Organism: an organism or community that the file does not name
7 reactions and 2 genes.

reaction | equation | compartment | EC | gene rule | PMID
RXN-12614: glycine oxidase | glycine + dioxygen => 2-iminoacetate + hydrogen peroxide + H+ | cytosol | - | - | -
THIAZOLSYN2-RXN: thiazole synthase | 1-deoxy-D-xylulose 5-phosphate + 2-iminoacetate + a thiocarboxylated-[ThiS sulfur-carrier protein] => 2-[(2R,5Z)-2-carboxy-4-methylthiazol-5(2H)-ylidene]ethyl phosphate + 2 H2O + a [ThiS sulfur-carrier protein] | cytosol | - | bin_169_contig66_219242_220000_- | -
RXN-12609: 2-(2-carboxy-4-methylthiazol-5-yl)ethyl phosphate isomerase | 2-[(2R,5Z)-2-carboxy-4-methylthiazol-5(2H)-ylidene]ethyl phosphate => 2-(2-carboxy-4-methylthiazol-5-yl)ethyl phosphate | cytosol | - | - | -
RXN-9789: ATP:[ThiS] adenylyltransferase | a [ThiS sulfur-carrier protein] + ATP + H+ => a carboxy-adenylated-[ThiS sulfur-carrier protein] + diphosphate | cytosol | - | - | -
RXN-12621 | an [L-cysteine desulfurase]-S-sulfanyl-L-cysteine + a carboxy-adenylated-[ThiS sulfur-carrier protein] + a reduced two electron carrier => a thiocarboxylated-[ThiS sulfur-carrier protein] + an [L-cysteine desulfurase]-L-cysteine + AMP + an oxidized electron carrier + 2 H+ | cytosol | - | - | -
RXN0-308: IscS | L-cysteine + an [L-cysteine desulfurase]-L-cysteine => L-alanine + an [L-cysteine desulfurase]-S-sulfanyl-L-cysteine | cytosol | - | - | -
DXS-RXN: 1-Deoxy-D-xylulose-5-phosphate pyruvate-lyase (carboxylating) | H+ + pyruvate + D-glyceraldehyde 3-phosphate => 1-deoxy-D-xylulose 5-phosphate + CO2 | cytosol | - | bin_169_contig23_18428_20293_+ | -

Genes: bin_169_contig66_219242_220000_-, bin_169_contig23_18428_20293_+